# Cardiolipin Biosynthesis CL(i-12:0/a-15:0/i-20:0/a-21:0)[rac] (SMP0416369)

Organism: Mus musculus
Category: Metabolite Pathway / Metabolic

## Summary
Cardiolipin (CL) is an important component of the inner mitochondrial membrane where it constitutes about 20% of the total lipid composition. It is essential for the optimal function of numerous enzymes that are involved in mitochondrial energy metabolism (Wikipedia). Cardiolipin biosynthesis occurs mainly in the mitochondria, but there also exists an alternative synthesis route for CDP-diacylglycerol that takes place in the endoplasmic reticulum. This second route may supplement this pathway. All membrane-localized enzymes are coloured dark green in the image. First, dihydroxyacetone phosphate (or glycerone phosphate) from glycolysis is used by the cytosolic enzyme glycerol-3-phosphate dehydrogenase [NAD(+)] to synthesize sn-glycerol 3-phosphate. Second, the mitochondrial outer membrane enzyme glycerol-3-phosphate acyltransferase esterifies an acyl-group to the sn-1 position of sn-glycerol 3-phosphate to form 1-acyl-sn-glycerol 3-phosphate (lysophosphatidic acid or LPA). Third, the enzyme 1-acyl-sn-glycerol-3-phosphate acyltransferase converts LPA into phosphatidic acid (PA or 1,2-diacyl-sn-glycerol 3-phosphate) by esterifying an acyl-group to the sn-2 position of the glycerol backbone. PA is then transferred to the inner mitochondrial membrane to continue cardiolipin synthesis. Fourth, magnesium-dependent phosphatidate cytidylyltransferase catalyzes the conversion of PA into CDP-diacylglycerol. Fifth, CDP-diacylglycerol--glycerol-3-phosphate 3-phosphatidyltransferase synthesizes phosphatidylglycerophosphate (PGP). Sixth, phosphatidylglycerophosphatase and protein-tyrosine phosphatase dephosphorylates PGP to form phosphatidylglycerol (PG). Last, cardiolipin synthase catalyzes the synthesis of cardiolipin by transferring a phosphatidyl group from a second CDP-diacylglycerol to PG. It requires a divalent metal cation cofactor.

## Proteins
Glycerol-3-phosphate dehydrogenase [NAD(+)], cytoplasmic (Gpd1, P13707); Glycerol-3-phosphate dehydrogenase [NAD(+)], cytoplasmic (Gpd1, Q5DTS5); 1-Acyl-sn-glycerol-3-phosphate acyltransferase epsilon (Agpat5, Q9D1E8); 1-acyl-sn-glycerol-3-phosphate acyltransferase epsilon (Agpat5, Q8CGN6); Phosphatidate cytidylyltransferase 2 (Cds2, Q99L43); Phosphatidate cytidylyltransferase 2 (Cds2, Q6NSU1); CDP-diacylglycerol--glycerol-3-phosphate 3-phosphatidyltransferase, mitochondrial (Pgs1, Q8BHF7); CDP-diacylglycerol--glycerol-3-phosphate 3-phosphatidyltransferase, mitochondrial (Pgs1, Q8R4R7); Phosphatidylglycerophosphatase and protein-tyrosine phosphatase 1 (Ptpmt1, Q66GT5); Phosphatidylglycerophosphatase and protein-tyrosine phosphatase 1 (Ptpmt1, Q9D622); Glycerol-3-phosphate acyltransferase; Cardiolipin synthase

## Genes in the diagram
Gpam, Crls1

## Metabolites
Anteisopentadecanoyl-CoA; CDP-DG(i-12:0/a-15:0); CDP-DG(i-20:0/a-21:0); Coenzyme A; Cytidine monophosphate; Cytidine triphosphate; Dihydroxyacetone phosphate; Glycerol 3-phosphate; Hydrogen Ion; Isododecanoyl-CoA; LysoPA(i-12:0/0:0); NAD; NADH; PA(i-12:0/a-15:0); PG(16:0/16:0); PGP(i-12:0/a-15:0); Phosphate; Pyrophosphate; Water

## Reactions among these elements
1. Dihydroxyacetone phosphate + NADH => Glycerol 3-phosphate + NAD; catalyst: Glycerol-3-phosphate dehydrogenase [NAD(+)], cytoplasmic (Gpd1)
2. Isododecanoyl-CoA + Glycerol 3-phosphate => Coenzyme A + LysoPA(i-12:0/0:0); catalyst: Glycerol-3-phosphate acyltransferase
3. LysoPA(i-12:0/0:0) + Anteisopentadecanoyl-CoA => PA(i-12:0/a-15:0) + Coenzyme A; catalyst: 1-Acyl-sn-glycerol-3-phosphate acyltransferase epsilon
4. Cytidine triphosphate + PA(i-12:0/a-15:0) => Pyrophosphate + CDP-DG(i-12:0/a-15:0); catalyst: Phosphatidate cytidylyltransferase 2
5. CDP-DG(i-12:0/a-15:0) + Glycerol 3-phosphate => PGP(i-12:0/a-15:0) + Cytidine monophosphate; catalyst: CDP-diacylglycerol--glycerol-3-phosphate 3-phosphatidyltransferase, mitochondrial

## References
PMID 3027100, PMID 3755721, PMID 3015943, PMID 1721057, PMID 16682971, PMID 16141072